One subsystem of Model Exported from COBRA Toolbox (emilpaulitz/PCM), a genome-scale metabolic model of an organism or community that the file does not name: 48 reactions and 21 genes.

- Adenosine 5-triphosphate + Aspartate + 69.2518 prot_G00207 -> Adenosine 5-diphosphate + Aspartyl-4-phosphate in the chloroplast. ATP:L-aspartate 4-phosphotransferase (EC 2.7.2.4), encoded by ATAre_6_1G37750.
- Nicotinamide adenine dinucleotide phosphate - reduced + H+, proton + Aspartyl-4-phosphate + 0.44804 prot_standard -> Nicotinamide adenine dinucleotide phosphate + Orthophosphate + Aspartate 4-semialdehyde in the chloroplast. L-Aspartate-4-semialdehyde:NADP+ oxidoreductase (phosphorylating) (reversible) (EC 1.2.1.11), no gene assigned.
- Nicotinamide adenine dinucleotide - reduced + H+, proton + Aspartate 4-semialdehyde + 0.156011 prot_G00207 -> Homoserine + Nicotinamide adenine dinucleotide in the chloroplast. L-Homoserine:NAD+ oxidoreductase (reversible) (EC 1.1.1.3), encoded by ATAre_6_1G37750.
- Adenosine 5-triphosphate + Homoserine + 0.216857 prot_G00626 -> Adenosine 5-diphosphate + H+, proton + O-Phosphohomoserine in the chloroplast. H-Ser kinase (EC 2.7.1.39), encoded by ATAre_6_2G17270.
- Pyruvate + H+, proton + Serine + 0.44804 prot_standard -> L-Alanine + Hydroxypyruvate in the chloroplast. L-serine:pyruvate aminotransferase (EC 2.6.1.51), no gene assigned. Evidence and GPR from Uniprot or BRENDA
- L-Alanine + Hydroxypyruvate + 0.44804 prot_standard -> Pyruvate + H+, proton + Serine in the chloroplast. L-serine:pyruvate aminotransferase (reversible) (EC 2.6.1.51), no gene assigned. Evidence and GPR from Uniprot or BRENDA
- Nicotinamide adenine dinucleotide - reduced + H+, proton + 3-Phosphohydroxypyruvate + 0.00622726 prot_G00381 -> 3-Phosphoglycerate + Nicotinamide adenine dinucleotide in the chloroplast. 3-Phospho-D-glycerate:NAD+ 2-oxidoreductase (reversible) (EC 1.1.1.95), encoded by ATAre_6_1G26360.
- 3-Phosphoglycerate + Nicotinamide adenine dinucleotide + 0.103971 prot_G00381 -> Nicotinamide adenine dinucleotide - reduced + H+, proton + 3-Phosphohydroxypyruvate in the chloroplast. 3-Phospho-D-glycerate:NAD+ 2-oxidoreductase (EC 1.1.1.95), encoded by ATAre_6_1G26360.
- Nicotinamide adenine dinucleotide - reduced + H+, proton + 3-Phosphohydroxypyruvate + 0.00581177 prot_G00875 -> 3-Phosphoglycerate + Nicotinamide adenine dinucleotide in the chloroplast. 3-Phospho-D-glycerate:NAD+ 2-oxidoreductase (reversible) (EC 1.1.1.95), encoded by ATAre_6_3G28580.
- 3-Phosphoglycerate + Nicotinamide adenine dinucleotide + 0.0970338 prot_G00875 -> Nicotinamide adenine dinucleotide - reduced + H+, proton + 3-Phosphohydroxypyruvate in the chloroplast. 3-Phospho-D-glycerate:NAD+ 2-oxidoreductase (EC 1.1.1.95), encoded by ATAre_6_3G28580.
- Nicotinamide adenine dinucleotide - reduced + H+, proton + 3-Phosphohydroxypyruvate + 0.00591697 prot_G01031 -> 3-Phosphoglycerate + Nicotinamide adenine dinucleotide in the chloroplast. 3-Phospho-D-glycerate:NAD+ 2-oxidoreductase (reversible) (EC 1.1.1.95), encoded by ATAre_6_4G41370.
- 3-Phosphoglycerate + Nicotinamide adenine dinucleotide + 0.0987901 prot_G01031 -> Nicotinamide adenine dinucleotide - reduced + H+, proton + 3-Phosphohydroxypyruvate in the chloroplast. 3-Phospho-D-glycerate:NAD+ 2-oxidoreductase (EC 1.1.1.95), encoded by ATAre_6_4G41370.
- Nicotinamide adenine dinucleotide - reduced + H+, proton + Aspartate 4-semialdehyde + 0.157261 prot_G01178 -> Homoserine + Nicotinamide adenine dinucleotide in the chloroplast. L-Homoserine:NAD+ oxidoreductase (reversible) (EC 1.1.1.3), encoded by ATAre_6_4G27020.
- Homoserine + Nicotinamide adenine dinucleotide + 0.156011 prot_G00207 -> Nicotinamide adenine dinucleotide - reduced + H+, proton + Aspartate 4-semialdehyde in the chloroplast. L-Homoserine:NAD+ oxidoreductase (EC 1.1.1.3), encoded by ATAre_6_1G37750.
- Nicotinamide adenine dinucleotide phosphate - reduced + H+, proton + Aspartate 4-semialdehyde + 0.156011 prot_G00207 -> Nicotinamide adenine dinucleotide phosphate + Homoserine in the chloroplast. L-homoserine:NADP+ oxidoreductase (reversible) (EC 1.1.1.3), encoded by ATAre_6_1G37750.
- Homoserine + Nicotinamide adenine dinucleotide + 0.157261 prot_G01178 -> Nicotinamide adenine dinucleotide - reduced + H+, proton + Aspartate 4-semialdehyde in the chloroplast. L-Homoserine:NAD+ oxidoreductase (EC 1.1.1.3), encoded by ATAre_6_4G27020.
- Nicotinamide adenine dinucleotide phosphate - reduced + H+, proton + Aspartate 4-semialdehyde + 0.157261 prot_G01178 -> Nicotinamide adenine dinucleotide phosphate + Homoserine in the chloroplast. L-homoserine:NADP+ oxidoreductase (reversible) (EC 1.1.1.3), encoded by ATAre_6_4G27020.
- Nicotinamide adenine dinucleotide phosphate + Homoserine + 0.156011 prot_G00207 -> Nicotinamide adenine dinucleotide phosphate - reduced + H+, proton + Aspartate 4-semialdehyde in the chloroplast. L-homoserine:NADP+ oxidoreductase (EC 1.1.1.3), encoded by ATAre_6_1G37750.
- Nicotinamide adenine dinucleotide - reduced + 2 H+, proton + Betaine + 3.55765 prot_Q9S795 -> H2O, water + Betaine aldehyde + Nicotinamide adenine dinucleotide in the chloroplast. p-cumic alcohol:NAD+ oxidoreductase (reversible) (EC 1.2.1.8), encoded by At1g74920. Imported from aragem model, gpr from Uniprot
- H2O, water + Cystathionine + 0.44804 prot_standard -> Homocysteine + Serine in the chloroplast. L-serine hydro-lyase (adding homocysteine; L-cystathionine-forming) (reversible) (EC 4.2.1.22), no gene assigned. Evidence and GPR from Uniprot or BRENDA
- Homocysteine + Serine + 0.44804 prot_standard -> H2O, water + Cystathionine in the chloroplast. L-serine hydro-lyase (adding homocysteine; L-cystathionine-forming) (EC 4.2.1.22), no gene assigned. Evidence and GPR from Uniprot or BRENDA
- H2O, water + O-Phosphohomoserine + 3.77722 prot_G00314 -> Orthophosphate + L-Threonine in the chloroplast. O-phospho-L-homoserine phosphate-lyase (adding water;L-threonine-forming) (EC 4.2.3.1), encoded by ATAre_6_1G64560.
- L-Threonine + 0.44804 prot_standard -> Glycine + Acetaldehyde in the chloroplast. L-threonine acetaldehyde-lyase (glycine-forming) (EC 4.1.2.48, 4.1.2.5), no gene assigned. Evidence and GPR from Uniprot or BRENDA
- Glycine + Acetaldehyde + 0.44804 prot_standard -> L-Threonine in the chloroplast. L-threonine acetaldehyde-lyase (glycine-forming) (reversible) (EC 4.1.2.48, 4.1.2.5), no gene assigned. Evidence and GPR from Uniprot or BRENDA
- L-Threonine + 0.00838433 prot_G00806 -> 2-Oxobutanoate + Ammonia in the chloroplast. L-threonine ammonia-lyase (2-oxobutanoate-forming) (EC 4.3.1.19), encoded by ATAre_6_3G18780.
- H2O, water + O-Phosphohomoserine + 3.82921 prot_G01116 -> Orthophosphate + L-Threonine in the chloroplast. O-phospho-L-homoserine phosphate-lyase (adding water;L-threonine-forming) (EC 4.2.3.1), encoded by ATAre_6_4G36870.
- H2O, water + Betaine aldehyde + Nicotinamide adenine dinucleotide + 4.5 prot_Q9S795 -> Nicotinamide adenine dinucleotide - reduced + 2 H+, proton + Betaine in the chloroplast. p-cumic alcohol:NAD+ oxidoreductase (EC 1.2.1.8), encoded by At1g74920. Imported from aragem model, gpr from Uniprot
- O2, oxygen + 2 H+, proton + Choline + 2 Reduced ferredoxin + 10158.4 prot_Q9SZR0 -> 2 H2O, water + 2 Oxidized ferredoxin + Betaine aldehyde in the chloroplast. choline,reduced-ferredoxin:oxygen oxidoreductase (EC 1.14.15.7), encoded by At4g29890. Imported from aragem model, gpr from Uniprot
- H2O, water + Nicotinamide adenine dinucleotide phosphate + Betaine aldehyde + 4.5 prot_Q9S795 -> Nicotinamide adenine dinucleotide phosphate - reduced + 2 H+, proton + Betaine in the chloroplast. p-cumic alcohol:NADP+ oxidoreductase (EC 1.2.1.8), encoded by At1g74920. Imported from aragem model, gpr from Uniprot
- Serine + 0.00838433 prot_G00806 -> Pyruvate + Ammonia in the chloroplast. L-serine ammonia-lyase (EC 4.3.1.19, 4.3.1.17), encoded by ATAre_6_3G18780.
- Indoleglycerol phosphate + Serine + 127.782 prot_G00668 + 186.903 prot_G00955 -> H2O, water + L-Tryptophan + 2 H+, proton + Glyceraldehyde 3-phosphate in the chloroplast. L-serine hydro-lyase [adding 1-C-(indol-3-yl)glycerol 3-phosphate; L-tryptophan and glyceraldehyde-3-phosphate-forming] (EC 4.2.1.20), encoded by ATAre_6_3G49780 and ATAre_6_4G34090.
- Indoleglycerol phosphate + Serine + 127.782 prot_G00668 + 196.481 prot_G01459 -> H2O, water + L-Tryptophan + 2 H+, proton + Glyceraldehyde 3-phosphate in the chloroplast. L-serine hydro-lyase [adding 1-C-(indol-3-yl)glycerol 3-phosphate; L-tryptophan and glyceraldehyde-3-phosphate-forming] (EC 4.2.1.20), encoded by ATAre_6_3G49780 and ATAre_6_5G53010.
- Nicotinamide adenine dinucleotide phosphate + Orthophosphate + Aspartate 4-semialdehyde + 0.44804 prot_standard -> Nicotinamide adenine dinucleotide phosphate - reduced + H+, proton + Aspartyl-4-phosphate in the chloroplast. L-Aspartate-4-semialdehyde:NADP+ oxidoreductase (phosphorylating) (EC 1.2.1.11), no gene assigned.
- Nicotinamide adenine dinucleotide phosphate + Homoserine + 0.157261 prot_G01178 -> Nicotinamide adenine dinucleotide phosphate - reduced + H+, proton + Aspartate 4-semialdehyde in the chloroplast. L-homoserine:NADP+ oxidoreductase (EC 1.1.1.3), encoded by ATAre_6_4G27020.
- Glutamate + 3-Phosphohydroxypyruvate + 0.746726 prot_G00544 -> alpha-Ketoglutarate, 2-Oxoglutarate + O-Phosphoserine in the chloroplast. 3-Phosphoserine:2-oxoglutarate aminotransferase (reversible) (EC 2.6.1.52), encoded by ATAre_6_2G17590.
- alpha-Ketoglutarate, 2-Oxoglutarate + O-Phosphoserine + 0.746726 prot_G00544 -> Glutamate + 3-Phosphohydroxypyruvate in the chloroplast. 3-Phosphoserine:2-oxoglutarate aminotransferase (EC 2.6.1.52), encoded by ATAre_6_2G17590.
- Glutamate + 3-Phosphohydroxypyruvate + 0.757722 prot_G01138 -> alpha-Ketoglutarate, 2-Oxoglutarate + O-Phosphoserine in the chloroplast. 3-Phosphoserine:2-oxoglutarate aminotransferase (reversible) (EC 2.6.1.52), encoded by ATAre_6_4G42760.
- alpha-Ketoglutarate, 2-Oxoglutarate + O-Phosphoserine + 0.757722 prot_G01138 -> Glutamate + 3-Phosphohydroxypyruvate in the chloroplast. 3-Phosphoserine:2-oxoglutarate aminotransferase (EC 2.6.1.52), encoded by ATAre_6_4G42760.
- 3-Phosphoglycerate + 0.016403 prot_G00282 -> 2-Phosphoglycerate in the chloroplast. D-phosphoglycerate 2,3-phosphomutase (reversible) (EC 5.4.2.11, 5.4.2.12), encoded by ATAre_6_1G30420.
- 2-Phosphoglycerate + 0.00271675 prot_G00282 -> 3-Phosphoglycerate in the chloroplast. D-phosphoglycerate 2,3-phosphomutase (EC 5.4.2.11, 5.4.2.12), encoded by ATAre_6_1G30420.
- 3-Phosphoglycerate + 0.016358 prot_G00275 -> 2-Phosphoglycerate in the chloroplast. D-phosphoglycerate 2,3-phosphomutase (reversible) (EC 5.4.2.11, 5.4.2.12), encoded by ATAre_6_1G69540.
- 2-Phosphoglycerate + 0.00270929 prot_G00275 -> 3-Phosphoglycerate in the chloroplast. D-phosphoglycerate 2,3-phosphomutase (EC 5.4.2.11, 5.4.2.12), encoded by ATAre_6_1G69540.
- Nicotinamide adenine dinucleotide - reduced + Hydroxypyruvate + 0.44804 prot_standard -> Glycerate + Nicotinamide adenine dinucleotide in the chloroplast. D-glycerate:NAD+ 2-oxidoreductase (EC 1.1.1.26, 1.1.1.29, 1.1.1.81), no gene assigned. Imported from aragem model, gpr from Uniprot
- Nicotinamide adenine dinucleotide phosphate - reduced + Hydroxypyruvate + 0.161457 prot_F4I907 -> Nicotinamide adenine dinucleotide phosphate + Glycerate in the chloroplast. D-glycerate:NADP+ 2-oxidoreductase (EC 1.1.1.79, 1.1.1.81), encoded by At1g17650. Imported from aragem model, gpr from Uniprot
- Adenosine 5-triphosphate + Aspartate + 42.631 prot_G00918 -> Adenosine 5-diphosphate + Aspartyl-4-phosphate in the chloroplast. ATP:L-aspartate 4-phosphotransferase (EC 2.7.2.4), encoded by ATAre_6_3G11070.
- Adenosine 5-triphosphate + Aspartate + 69.8065 prot_G01178 -> Adenosine 5-diphosphate + Aspartyl-4-phosphate in the chloroplast. ATP:L-aspartate 4-phosphotransferase (EC 2.7.2.4), encoded by ATAre_6_4G27020.
- Adenosine 5-triphosphate + Aspartate + 43.3825 prot_G01360 -> Adenosine 5-diphosphate + Aspartyl-4-phosphate in the chloroplast. ATP:L-aspartate 4-phosphotransferase (EC 2.7.2.4), encoded by ATAre_6_5G21100.
- Choline + Nicotinamide adenine dinucleotide + 0.44804 prot_standard -> Nicotinamide adenine dinucleotide - reduced + H+, proton + Betaine aldehyde in the chloroplast. choline dehydrogenase (EC 1.1.1.1), no gene assigned. Imported from aragem model, gpr from Uniprot

Subsystem: Glycine, serine and threonine metabolism